L-lysine biosynthesis V in an organism or community that the file does not name
Subsystem of BU (cumbof/muODE), a genome-scale metabolic model of an organism or community that the file does not name. It holds 3 reactions and 3 genes.

- H+ + CoA + Homocitrate <=> H2O + 2-Oxoglutarate + Acetyl-CoA in the cytosol. acetyl-CoA:2-oxoglutarate C-acetyltransferase (thioester-hydrolysing, carboxymethyl forming) (EC 2.3.3.14), encoded by CP102263_1_1894.
- 2-Oxoglutarate + L-2-Aminoadipate <=> L-Glutamate + 2-Oxoadipate in the cytosol. L-2-Aminoadipate:2-oxoglutarate aminotransferase (EC 2.6.1.39), encoded by CP102263_1_382.
- L-Glutamate + C-terminal-L-glutamyl-gamma-L-alpha-aminoadipate semialdehyde(2-) <=> 2-Oxoglutarate + C-terminal-gamma-L-glutamyl-L-lysine group in the cytosol. LysW-gamma-L-lysine:2-oxoglutarate 6-aminotransferase (EC 2.6.1.118), encoded by CP102263_1_458.

Genes: CP102263_1_1894, CP102263_1_382, CP102263_1_458